Glycolysis / Gluconeogenesis in Lentilactobacillus parabuchneri
Subsystem of Lactobacillus parabuchneri strain FAM21731 (Tjmoutinho/Lactobacillus), a genome-scale metabolic model of Lentilactobacillus parabuchneri. It holds 20 reactions and 29 genes.
The model file names no subsystems; reactions are grouped by the subsystem or pathway that their identifiers have in BiGG, VMH, KEGG or MetaCyc, so a group may be only a fragment of its pathway.

1. ITP:oxaloacetate carboxy-lyase (adding ITP; phosphoenolpyruvate-forming) (rxn00519_c), EC 4.1.1.32
   Oxaloacetate + ITP <-> CO2 + Phosphoenolpyruvate + IDP  (cytosol)
   Genes: 152331_._16_._peg_._2245

2. ATP:pyruvate 2-O-phosphotransferase (rxn00148_c), EC 2.7.1.40
   ATP + Pyruvate <-> ADP + Phosphoenolpyruvate + H+  (cytosol)
   Genes: 152331_._16_._peg_._2351

3. 2-phospho-D-glycerate hydro-lyase (phosphoenolpyruvate-forming) (rxn00459_c), EC 4.2.1.11
   2-Phospho-D-glycerate <-> H2O + Phosphoenolpyruvate  (cytosol)
   Genes: 152331_._16_._peg_._1988

4. Salicin 6-phosphate glucohydrolase (rxn03482_c), EC 3.2.1.86
   H2O + Salicin-6P -> beta-D-Glucose 6-phosphate + Saligenin  (cytosol)
   Genes: 152331_._16_._peg_._2567 or 152331_._16_._peg_._2567

5. beta-D-Glucose 6-phosphate ketol-isomerase (rxn02380_c), EC 5.3.1.9
   beta-D-Glucose 6-phosphate <-> D-fructose-6-phosphate  (cytosol)
   Genes: 152331_._16_._peg_._1111

6. ATP:beta-D-glucose 6-phosphotransferase (rxn01169_c), EC 2.7.1.1, 2.7.1.2
   ATP + beta-D-Glucose <-> ADP + H+ + beta-D-Glucose 6-phosphate  (cytosol)
   Genes: 152331_._16_._peg_._2214

7. alpha-D-Glucose 6-phosphate ketol-isomerase (rxn01977_c), EC 5.1.3.15, 5.3.1.9
   D-glucose-6-phosphate <-> beta-D-Glucose 6-phosphate  (cytosol)
   Genes: 152331_._16_._peg_._1111

8. D-Glyceraldehyde-3-phosphate:NAD+ oxidoreductase(phosphorylating) (rxn00781_c), EC 1.2.1.12, 1.2.1.59
   NAD + Phosphate + Glyceraldehyde3-phosphate <-> NADH + H+ + 1,3-Bisphospho-D-glycerate  (cytosol)
   Genes: 152331_._16_._peg_._1270 or 152331_._16_._peg_._1985

9. ATP:3-phospho-D-glycerate 1-phosphotransferase (rxn01100_c), EC 2.7.2.3
   ATP + 3-Phosphoglycerate <-> ADP + 1,3-Bisphospho-D-glycerate  (cytosol)
   Genes: 152331_._16_._peg_._1986

10. GTP:oxaloacetate carboxy-lyase (adding GTP;phosphoenolpyruvate-forming) (rxn00305_c), EC 4.1.1.32
   Oxaloacetate + GTP -> CO2 + GDP + Phosphoenolpyruvate  (cytosol)
   Genes: 152331_._16_._peg_._2245

11. (S)-Lactate:NAD+ oxidoreductase (rxn00499_c), EC 1.1.1.27
   NAD + L-Lactate <-> NADH + Pyruvate + H+  (cytosol)
   Genes: (152331_._16_._peg_._1800 or 152331_._16_._peg_._660 or 152331_._16_._peg_._664) or (152331_._16_._peg_._1800 or 152331_._16_._peg_._660 or 152331_._16_._peg_._664)

12. pyruvate:thiamin diphosphate acetaldehydetransferase (decarboxylating) (rxn00011_c), EC 1.2.4.1, 2.2.1.6, 4.1.1.1
   Pyruvate + TPP + H+ -> CO2 + 2-Hydroxyethyl-ThPP  (cytosol)
   Genes: 152331_._16_._peg_._936 or (152331_._16_._peg_._161 and 152331_._16_._peg_._162)

13. 2-(alpha-Hydroxyethyl)thiamine diphosphate:lipoamide (rxn02342_c), EC 1.2.4.1
   Lipoamide + 2-Hydroxyethyl-ThPP <-> TPP + S-Acetyldihydrolipoamide  (cytosol)
   Genes: 152331_._16_._peg_._161 and 152331_._16_._peg_._162

14. acetyl-CoA:enzyme N6-(dihydrolipoyl)lysine S-acetyltransferase (rxn01871_c), EC 2.3.1.12
   Acetyl-CoA + Dihydrolipoamide <-> CoA + S-Acetyldihydrolipoamide  (cytosol)
   Genes: 152331_._16_._peg_._160

15. D-glyceraldehyde-3-phosphate aldose-ketose-isomerase (rxn00747_c), EC 5.3.1.1
   Glyceraldehyde3-phosphate <-> Glycerone-phosphate  (cytosol)
   Genes: 152331_._16_._peg_._1987

16. D-Glucose-1-phosphate:D-glucose-1-phosphate 6-phosphotransferase (rxn00705_c), EC 2.7.1.41
   2 H+ + 2 Glucose-1-phosphate <-> D-Glucose + alpha-D-glucose-1,6-biphosphate  (cytosol)
   Genes: 152331_._16_._peg_._255 or 152331_._16_._peg_._283 or 152331_._16_._peg_._926

17. Arbutin 6-phosphate glucohydrolase (rxn03481_c), EC 3.2.1.86
   H2O + Arbutin-6P -> Quinol + beta-D-Glucose 6-phosphate  (cytosol)
   Genes: 152331_._16_._peg_._2567 or 152331_._16_._peg_._2567

18. 2-Phospho-D-glycerate 2,3-phosphomutase (rxn01106_c), EC 5.4.2.1, 5.4.2.11, 5.4.2.12
   2-Phospho-D-glycerate <-> 3-Phosphoglycerate  (cytosol)
   Genes: 152331_._16_._peg_._1900 or 152331_._16_._peg_._304

19. Ethanol:NAD+ oxidoreductase (rxn00543_c), EC 1.1.1.1, 1.1.1.71
   NAD + Ethanol <-> NADH + H+ + Acetaldehyde  (cytosol)
   Genes: (152331_._16_._peg_._1200 or 152331_._16_._peg_._1580 or 152331_._16_._peg_._1981 or 152331_._16_._peg_._2193 or 152331_._16_._peg_._82) or (152331_._16_._peg_._1200 or 152331_._16_._peg_._1580 or 152331_._16_._peg_._1981 or 152331_._16_._peg_._2193 or 152331_._16_._peg_._82)

20. alpha-D-Glucose 1-phosphate 1,6-phosphomutase (rxn00704_c), EC 5.4.2.2, 5.4.2.5
   Glucose-1-phosphate <-> D-glucose-6-phosphate  (cytosol)
   Genes: 152331_._16_._peg_._1281 or 152331_._16_._peg_._2047